One subsystem of AGORA2 Klebsiella pneumoniae KCTC 2242, a genome-scale metabolic model of Klebsiella pneumoniae KCTC 2242, version 2.01: 14 reactions and 22 genes.
Reactions are grouped by the subsystem they have in other AGORA2 strains.

- D-Erythrose 4-phosphate + Water + Nicotinamide adenine dinucleotide <-> 4-Phospho-D-erythronate + 2 proton + Nicotinamide adenine dinucleotide - reduced in the cytoplasm. Erythrose 4-phosphate dehydrogenase (EC 1.2.1.72), encoded by KPN2242_RS10805 or KPN2242_RS09570 or KPN2242_RS20815. MetaNetX MNXR1822.
- 4-Phospho-D-erythronate + Nicotinamide adenine dinucleotide <-> proton + Nicotinamide adenine dinucleotide - reduced + 2-Oxo-3-hydroxy-4-phosphobutanoate in the cytoplasm. Erythronate 4-phosphate (4per) dehydrogenase (EC 1.1.1.290), encoded by WP_002913228.1 or KPN2242_RS17375. MetaNetX MNXR4160.
- L-glutamate + 2-Oxo-3-hydroxy-4-phosphobutanoate <-> 2-Oxoglutarate + O-Phospho-4-hydroxy-L-threonine in the cytoplasm. O-Phospho-4-hydroxy-L-threonine:2-oxoglutarate aminotransferase (EC 2.6.1.52), encoded by KPN2242_RS08165. MetaNetX MNXR32039.
- Water + O-Phospho-4-hydroxy-L-threonine -> 4-Hydroxy-L-threonine + hydrogenphosphate in the cytoplasm. 4-Hydroxy-L-threonine synthase (EC 4.2.3.1), encoded by WP_002887863.1 or KPN2242_RS02595. MetaNetX MNXR239.
- Nicotinamide adenine dinucleotide + O-Phospho-4-hydroxy-L-threonine <-> 2-Amino-3-oxo-4-phosphonooxybutyrate + proton + Nicotinamide adenine dinucleotide - reduced in the cytoplasm. NAD-dependent threonine 4-phosphate dehydrogenase (EC 1.1.1.262), encoded by WP_004224724.1 or KPN2242_RS02840 or KPN2242_RS09115 or WP_004179336.1 or KPN2242_RS11545 or WP_004224724.1 or KPN2242_RS02840 or KPN2242_RS09115 or KPN2242_RS11545 or WP_004179336.1. MetaNetX MNXR85368.
- 2-Amino-3-oxo-4-phosphonooxybutyrate + proton -> 3-Amino-2-oxopropyl phosphate + Carbon dioxide in the cytoplasm. 4-hydroxythreonine-4-phosphate dehydrogenase (EC 1.1.1.262), encoded by WP_004179336.1 or KPN2242_RS11545 or KPN2242_RS09115 or WP_004224724.1 or KPN2242_RS02840. MetaNetX MNXR85587.
- 3-Amino-2-oxopropyl phosphate + 1-deoxy-D-xylulose 5-phosphate -> 2 Water + proton + Pyridoxine 5-phosphate + hydrogenphosphate in the cytoplasm. pyridoxine 5-phosphate synthase (EC 2.6.99.2), encoded by WP_004180923.1 or KPN2242_RS18300. MetaNetX MNXR8716.
- O2 + Pyridoxine 5-phosphate -> Hydrogen peroxide + Pyridoxal 5-phosphate in the cytoplasm. Pyridoxine 5-Phosphate Oxidase (EC 1.4.3.5), encoded by KPN2242_RS13335. MetaNetX MNXR4138.
- Nicotinamide adenine dinucleotide + Pyridoxine 5-phosphate -> proton + Nicotinamide adenine dinucleotide - reduced + Pyridoxal 5-phosphate in the cytoplasm. pyridoxine 5-phosphate oxidase (anaerboic (EC 1.4.3.5), no gene assigned.
- Nicotinamide adenine dinucleotide + O-Phospho-4-hydroxy-L-threonine <-> 3-Amino-2-oxopropyl phosphate + Carbon dioxide + Nicotinamide adenine dinucleotide - reduced in the cytoplasm. 4-(phosphonooxy)threonine:NAD oxidoreductase, encoded by WP_004179336.1 or KPN2242_RS11545 or KPN2242_RS09115 or WP_004224724.1 or KPN2242_RS02840.
- ATP + Pyridoxamine -> ADP + proton + Pyridoxamine 5-phosphate in the cytoplasm. Pyridoxamine Kinase (EC 2.7.1.35), encoded by KPN2242_RS13325 or WP_004898602.1 or KPN2242_RS17675 or KPN2242_RS02590 or WP_002887853.1 or KPN2242_RS13645. Rhea 25107; KEGG R02493; MetaNetX MNXR103357.
- Water + O2 + Pyridoxamine 5-phosphate -> Hydrogen peroxide + Ammonium + Pyridoxal 5-phosphate in the cytoplasm. Pyridoxamine 5-Phosphate Oxidase (EC 1.4.3.5), encoded by KPN2242_RS13335. MetaNetX MNXR84084.
- ATP + Pyridoxal -> ADP + proton + Pyridoxal 5-phosphate in the cytoplasm. Pyridoxal Kinase (EC 2.7.1.35), encoded by KPN2242_RS17675 or WP_004898602.1 or KPN2242_RS13325 or KPN2242_RS13645 or WP_002887853.1 or KPN2242_RS02590. Rhea 10227; KEGG R00174; MetaNetX MNXR103361.
- ATP + Pyridoxine -> ADP + proton + Pyridoxine 5-phosphate in the cytoplasm. Pyridoxine Kinase (EC 2.7.1.35), encoded by KPN2242_RS13325 or WP_004898602.1 or KPN2242_RS17675 or WP_002887853.1 or KPN2242_RS13645 or KPN2242_RS02590. Rhea 25111; KEGG R01909; MetaNetX MNXR103362.

Subsystem: Vitamin B6 metabolism